Glycine, serine and threonine metabolism in an organism or community that the file does not name
Subsystem of AAA044N04 (joshamilton/Hamilton_acI_2017), a genome-scale metabolic model of an organism or community that the file does not name. It holds 15 reactions and 16 genes.
The model file names no subsystems; reactions are grouped by the subsystem or pathway that their identifiers have in BiGG, VMH, KEGG or MetaCyc, so a group may be only a fragment of its pathway.

1. L-Homoserine:NADP+ oxidoreductase, EC 1.1.1.3
   L-Homoserine <-> L-Aspartate4-semialdehyde  (cytosol)
   Genes: AAA044N04_CDS_1387

2. L-Homoserine:NAD+ oxidoreductase, EC 1.1.1.3
   L-Homoserine <-> L-Aspartate4-semialdehyde  (cytosol)
   Genes: AAA044N04_CDS_1387

3. 3-Phospho-D-glycerate:NAD+ 2-oxidoreductase, EC 1.1.1.95
   3-Phosphoglycerate <-> 3-Phosphonooxypyruvate  (cytosol)
   Genes: AAA044N04_CDS_1551 or AAA044N04_CDS_2306

4. 3-Phosphoserine:2-oxoglutarate aminotransferase, EC 2.6.1.52
   phosphoserine <-> 3-Phosphonooxypyruvate  (cytosol)
   Genes: AAA044N04_CDS_2042

5. ATP:L-homoserine O-phosphotransferase, EC 2.7.1.39
   L-Homoserine <-> O-Phospho-L-homoserine  (cytosol)
   Genes: AAA044N04_CDS_1389

6. O-Phospho-L-homoserine phospho-lyase (adding water), EC 4.2.3.1, 4.2.99.2
   O-Phospho-L-homoserine -> L-Threonine  (cytosol)
   Genes: AAA044N04_CDS_1388

7. L-Threonine acetaldehyde-lyase, EC 4.1.2.5
   L-Threonine <-> Glycine + Acetaldehyde  (cytosol)
   Genes: AAA044N04_CDS_2430

8. glycine:lipoylprotein oxidoreductase (decarboxylating and, EC 1.4.4.2
   Glycine + Lipoylprotein -> S-Aminomethyldihydrolipoylprotein  (cytosol)
   Genes: AAA044N04_CDS_1806

9. S-aminomethyldihydrolipoylprotein:(6S)-tetrahydrofolate, EC 2.1.2.10
   S-Aminomethyldihydrolipoylprotein -> Dihydrolipolprotein  (cytosol)
   Genes: AAA044N04_CDS_1811 and AAA044N04_CDS_1695

10. dihydrolipoylprotein:NAD+ oxidoreductase, EC 1.8.1.4
   Dihydrolipolprotein <-> Lipoylprotein  (cytosol)
   Genes: (AAA044N04_CDS_1811 and unknown genes or (AAA044N04_CDS_1811 and AAA044N04_CDS_1806)

11. 5,10-Methylenetetrahydrofolate:glycine hydroxymethyltransferase, EC 2.1.2.1
   Glycine <-> L-Serine  (cytosol)
   Genes: AAA044N04_CDS_1395

12. ATP:L-aspartate 4-phosphotransferase, EC 2.7.2.4
   L-Aspartate <-> 4-Phospho-L-aspartate  (cytosol)
   Genes: AAA044N04_CDS_2535

13. L-Aspartate-4-semialdehyde:NADP+ oxidoreductase (phosphorylating), EC 1.2.1.11
   4-Phospho-L-aspartate -> L-Aspartate4-semialdehyde  (cytosol)
   Genes: AAA044N04_CDS_2534

14. L-O-Phosphoserine phosphohydrolase, EC 3.1.3.3
   phosphoserine -> L-Serine  (cytosol)
   Genes: AAA044N04_CDS_1778 or AAA044N04_CDS_2259

15. choline dehydrogenase, EC 1.1.1.1
   Choline <-> Betaine aldehyde  (cytosol)
   Genes: AAA044N04_CDS_1367

Genes: AAA044N04_CDS_2430, AAA044N04_CDS_1387, AAA044N04_CDS_1551, AAA044N04_CDS_2306, AAA044N04_CDS_1806, AAA044N04_CDS_1388, AAA044N04_CDS_2042, AAA044N04_CDS_1389, AAA044N04_CDS_1395, AAA044N04_CDS_2535, AAA044N04_CDS_1811, AAA044N04_CDS_1695, AAA044N04_CDS_2534, AAA044N04_CDS_1778, AAA044N04_CDS_2259, AAA044N04_CDS_1367